L-isoleucine degradation I in Isoalcanivorax pacificus
Subsystem of Alcanivorax-pacificus (paromita98/RECONSTRUCTION-OF-GENOME-SCALE-METABOLIC-MODEL), a genome-scale metabolic model of Isoalcanivorax pacificus. It holds 31 reactions and 2 genes.

reaction | equation | compartment | EC | gene rule | PMID
Succinyl-CoA:acetyl-CoA C-acyltransferase | CoA + 3-Oxoadipyl-CoA => Acetyl-CoA + Succinyl-CoA | cytosol | 2.3.1.16 | - | -
acetyl-CoA:propanoyl-CoA 2-C-acetyltransferase | Acetyl-CoA + Propionyl-CoA <=> CoA + 2-Methylacetoacetyl-CoA | cytosol | 2.3.1.16 | - | -
(2S,3S)-3-hydroxy-2-methylbutanoyl-CoA:NAD+ oxidoreductase | NAD + 2-methyl-3-hydroxy-butyryl-CoA <=> H+ + NADH + 2-Methylacetoacetyl-CoA | cytosol | 1.1.1.178 | NZ_CP004387_1_1285375_1285965 | -
3-hydroxy-2-methylbutyryl-CoA-dehydrogenase | NAD + 3-Hydroxy-2-methyl-butyryl-CoA <=> 2 H+ + NADH + 2-Methylacetoacetyl-CoA | cytosol | 1.1.1.178 | NZ_CP004387_1_1285375_1285965 | -
butanoyl-CoA:acetyl-CoA C-butanoyltransferase | Acetyl-CoA + Butyryl-CoA <=> CoA + 3-Oxohexanoyl-CoA | cytosol | 2.3.1.16 | - | -
Octanoyl-CoA:acetyl-CoA C-acyltransferase | Acetyl-CoA + Octanoyl-CoA <=> CoA + 3-Oxodecanoyl-CoA | cytosol | 2.3.1.16 | - | -
myristoyl-CoA:acetylCoA C-myristoyltransferase | Acetyl-CoA + Myristoyl-CoA <=> CoA + 3-Oxopalmitoyl-CoA | cytosol | 2.3.1.16 | - | -
Decanoyl-CoA:acetyl-CoA C-acyltransferase | Acetyl-CoA + Decanoyl-CoA <=> CoA + 3-Oxododecanoyl-CoA | cytosol | 2.3.1.16 | - | -
Hexanoyl-CoA:acetyl-CoA C-acyltransferase | Acetyl-CoA + Hexanoyl-CoA <=> CoA + 3-Oxooctanoyl-CoA | cytosol | 2.3.1.16 | - | -
rxn03796 | CoA + Benzoyl acetyl-CoA <=> H+ + Acetyl-CoA + Benzoyl-CoA | cytosol | 2.3.1.16 | - | -
Acyl-CoA:acetyl-CoA C-acyltransferase | Acetyl-CoA + Acyl-CoA <=> CoA + 3-Oxoacyl-CoA | cytosol | 2.3.1.16 | - | -
Lauroyl-CoA:acetyl-CoA C-acyltransferase | Acetyl-CoA + Lauroyl-CoA <=> CoA + 3-Oxotetradecanoyl-CoA | cytosol | 2.3.1.16 | - | -
rxn07681 | Acetyl-CoA + OPC6-CoA <=> CoA + 3-Oxo-OPC8-CoA | cytosol | 2.3.1.16 | - | -
rxn07685 | Acetyl-CoA + OPC4-CoA <=> CoA + 3-Oxo-OPC6-CoA | cytosol | 2.3.1.16 | - | -
rxn07689 | Acetyl-CoA + (+)-7-Isojasmonic acid CoA <=> CoA + 3-Oxo-OPC4-CoA | cytosol | 2.3.1.16 | - | -
rxn07727 | Acetyl-CoA + (4Z,7Z,10Z,13Z,16Z,19Z)-Docosahexaenoyl-CoA <=> CoA + (6Z,9Z,12Z,15Z,18Z,21Z)-3-Oxotetracosahexa-6,9,12,15,18,21-enoyl-CoA | cytosol | 2.3.1.16 | - | -
rxn07743 | Acetyl-CoA + (4Z,7Z,10Z,13Z,16Z)-Docosapentaenoyl-CoA <=> CoA + (6Z,9Z,12Z,15Z,18Z)-3-Oxotetracosapenta-6,9,12,15,18-enoyl-CoA | cytosol | 2.3.1.16 | - | -
7-methyl-3-oxo-6-octenoyl-CoA:acetyl-CoA C-acyltransferase | CoA + 7-Methyl-3-oxo-6-octenoyl-CoA <=> Acetyl-CoA + 5-Methylhex-4-enoyl-CoA | cytosol | 2.3.1.16 | - | -
3-methylcrotonyl-CoA:acetyl-CoA C-acyltransferase | CoA + 5-Methyl-3-oxo-4-hexenoyl-CoA <=> H+ + Acetyl-CoA + Dimethylacryloyl-CoA | cytosol | 2.3.1.16 | - | -
L-Leucine:2-oxoglutarate aminotransferase | 2-Oxoglutarate + L-Leucine <=> L-Glutamate + 4MOP | cytosol | 2.6.1.42 | - | -
L-Valine:2-oxoglutarate aminotransferase | 2-Oxoglutarate + L-Valine <=> L-Glutamate + 3-Methyl-2-oxobutanoate | cytosol | 2.6.1.42 | - | -
L-Isoleucine:2-oxoglutarate aminotransferase | 2-Oxoglutarate + L-Isoleucine <=> L-Glutamate + 3MOP | cytosol | 2.6.1.42 | - | -
(S)-3-methyl-2-oxopentanoate:NAD+ 2-oxidoreductase (CoA-methylbutanoylating) | NAD + CoA + 3MOP => CO2 + NADH + 2-Methylbutyryl-CoA | cytosol | 1.2.1.25 | NZ_CP004387_1_1786635_1787879 | -
3-methyl-2-oxobutanoate:NAD+ oxidoreductase (CoA-mehtylpropanoylating) | NAD + CoA + 3-Methyl-2-oxobutanoate => CO2 + NADH + Isobutyryl-CoA | cytosol | 1.2.1.25 | NZ_CP004387_1_1786635_1787879 | -
4-methyl-2-oxopentanoate:NAD+ oxidoreductase (CoA-mehtylpropanoylating) | NAD + CoA + 4MOP => CO2 + NADH + Isovaleryl-CoA | cytosol | 1.2.1.25 | NZ_CP004387_1_1786635_1787879 | -
(S)-3-Hydroxybutanoyl-CoA hydro-lyase | (S)-3-Hydroxybutyryl-CoA <=> H2O + Crotonyl-CoA | cytosol | 4.2.1.150 | - | -
(3R)-3-Hydroxybutanoyl-CoA hydro-lyase | (R)-3-Hydroxybutanoyl-CoA <=> H2O + Crotonyl-CoA | cytosol | 4.2.1.150 | - | -
rxn03874 | H2O + H+ + Crotonyl-CoA <=> 3-Hydroxybutanoyl-CoA | cytosol | 4.2.1.150 | - | -
2-methyl-branched-chain-acyl-CoA:NAD+ 2-oxidoreductase | H+ + NADH + Tiglyl-CoA => NAD + 2-Methylbutyryl-CoA | cytosol | 1.3.8.5, 1.3.1.52 | - | -
acetyl-CoA C-acyltransferase, putative / 3-ketoacyl-CoA thiolase, putative | CoA + 3alpha,7alpha-Dihydroxy-5beta-24-oxocholestanoyl-CoA => Propionyl-CoA + Chenodeoxyglycocholoyl-CoA | cytosol | 2.3.1.16 | - | -
3-ketoacyl-CoA thiolase | CoA + 3-Oxostearoyl-CoA => H+ + Acetyl-CoA + Palmitoyl-CoA | cytosol | 2.3.1.16 | - | -